Hyphomicrobium-nitrativorans (paromita98/RECONSTRUCTION-OF-GENOME-SCALE-METABOLIC-MODEL): ppGpp biosynthesis
Organism: Hyphomicrobium nitrativorans
16 reactions and 2 genes.

- ATP + 2'-Deoxy-5-hydroxymethylcytidine-5'-diphosphate ⇌ ADP + 2'-Deoxy-5-hydroxymethylcytidine-5'-triphosphate in the cytosol. ATP:2'-deoxy-5-hydroxymethylcytidine-5'-diphosphate phosphotransferase (EC 2.7.4.6), encoded by NC_022997_1_1371364_1371774. KEGG R00139; MetaNetX MNXR106405.
- ATP + UDP ⇌ ADP + UTP in the cytosol. ATP:UDP phosphotransferase (EC 2.7.4.6), encoded by NC_022997_1_1371364_1371774. KEGG R00156; MetaNetX MNXR101935.
- ATP + GDP ⇌ ADP + GTP in the cytosol. ATP:GDP phosphotransferase (EC 2.7.4.6), encoded by NC_022997_1_1371364_1371774. KEGG R00330; MetaNetX MNXR96119.
- ATP + NDP ⇌ ADP + NTP in the cytosol. ATP:nucleoside-diphosphate phosphotransferase (EC 2.7.4.6), encoded by NC_022997_1_1371364_1371774. KEGG R00331; MetaNetX MNXR106478.
- ATP + GTP → 2 H+ + AMP + Guanosine 5'-triphosphate,3'-diphosphate in the cytosol. ATP:GTP 3'-diphosphotransferase (EC 2.7.6.5), encoded by NC_022997_1_3228676_3226412. KEGG R00429; MetaNetX MNXR100457.
- H2O + Guanosine 5'-triphosphate,3'-diphosphate → H+ + Phosphate + Guanosine 3',5'-bis(diphosphate) in the cytosol. Guanosine 3'-diphosphate 5'-triphosphate 5'-phosphohydrolase (EC 3.6.1.11), no gene assigned. KEGG R03409; MetaNetX MNXR100099.
- H2O + Guanosine 3',5'-bis(diphosphate) → PPi + GDP in the cytosol. guanosine-3',5'-bis(diphosphate) 3'-diphosphohydrolase (EC 3.1.7.2), encoded by NC_022997_1_3228676_3226412. KEGG R00336; MetaNetX MNXR103109.
- ATP + CDP ⇌ ADP + CTP in the cytosol. ATP:CDP phosphotransferase (EC 2.7.4.6), encoded by NC_022997_1_1371364_1371774. KEGG R00570; MetaNetX MNXR101936.
- ATP + IDP ⇌ ADP + ITP in the cytosol. ATP:IDP phosphotransferase (EC 2.7.4.6), encoded by NC_022997_1_1371364_1371774. KEGG R00722; MetaNetX MNXR101941.
- ATP + dADP ⇌ ADP + dATP in the cytosol. ATP:dADP phosphotransferase (EC 2.7.4.6), encoded by NC_022997_1_1371364_1371774. KEGG R01137; MetaNetX MNXR101940.
- ATP + dGDP ⇌ ADP + dGTP in the cytosol. ATP:dGDP phosphotransferase (EC 2.7.4.6), encoded by NC_022997_1_1371364_1371774. KEGG R01857; MetaNetX MNXR96118.
- ATP + dTDP ⇌ ADP + TTP in the cytosol. ATP:dTDP phosphotransferase (EC 2.7.4.6), encoded by NC_022997_1_1371364_1371774. KEGG R02093; MetaNetX MNXR101937.
- ATP + dCDP ⇌ ADP + dCTP in the cytosol. ATP:dCDP phosphotransferase (EC 2.7.4.6), encoded by NC_022997_1_1371364_1371774. KEGG R02326; MetaNetX MNXR101939.
- ATP + dUDP ⇌ ADP + dUTP in the cytosol. ATP:dUDP phosphotransferase (EC 2.7.4.6), encoded by NC_022997_1_1371364_1371774. KEGG R02331; MetaNetX MNXR101938.
- ATP + dIDP ⇌ ADP + dITP in the cytosol. ATP:dIDP phosphotransferase (EC 2.7.4.6), encoded by NC_022997_1_1371364_1371774. KEGG R03530; MetaNetX MNXR101934.
- ATP + GDP → 2 H+ + AMP + Guanosine 3',5'-bis(diphosphate) in the cytosol. GDP diphosphokinase (EC 2.7.6.5), encoded by NC_022997_1_3228676_3226412. MetaNetX MNXR100088.

Genes: NC_022997_1_1371364_1371774, NC_022997_1_3228676_3226412